KBase model GCF_000284115.1: Inositol phosphate metabolism
Organism: Phycisphaera mikurensis NBRC 102666
3 reactions and 2 genes.
The model file names no subsystems; reactions are grouped by the subsystem or pathway that their identifiers have in BiGG, VMH, KEGG or MetaCyc, so a group may be only a fragment of its pathway.

reaction | equation | compartment | EC | gene rule | PMID
1D-myo-Inositol 1-phosphate phosphohydrolase | H2O + Inositol 1-phosphate -> Phosphate + L-Inositol | cytosol | 3.1.3.25 | PSMK_RS15940 | -
1D-myo-Inositol 4-phosphate phosphohydrolase | H2O + Inositol 4-phosphate -> Phosphate + L-Inositol | cytosol | 3.1.3.25 | PSMK_RS15940 | -
2,4,6/3,5-Pentahydroxycyclohexanone hydro-lyase | 2-Inosose -> H2O + DKDI | cytosol | 4.2.1.44 | PSMK_RS12170 | -

Genes: PSMK_RS15940, PSMK_RS12170